One subsystem of BC04_62 (blhansen/GEM_method_review), a genome-scale metabolic model of an organism or community that the file does not name: 3 reactions and 3 genes.
The model file names no subsystems; reactions are grouped by the subsystem or pathway that their identifiers have in BiGG, VMH, KEGG or MetaCyc, so a group may be only a fragment of its pathway.

1. isopentenyl-diphosphate D-isomerase, EC 5.3.3.2
   isopentenyl diphosphate(3-) <=> prenyl diphosphate(3-)  (cytoplasm)
   Genes: HGNC:23487 or HGNC:5387

2. dimethylallyltranstransferase, EC 2.5.1.1
   prenyl diphosphate(3-) + isopentenyl diphosphate(3-) => geranyl diphosphate(3-) + diphosphate(3-)  (cytoplasm)
   Genes: HGNC:4249

3. geranyltranstransferase, EC 2.5.1.10
   geranyl diphosphate(3-) + isopentenyl diphosphate(3-) => 2-trans,6-trans-farnesyl diphosphate(3-) + diphosphate(3-)  (cytoplasm)
   Genes: HGNC:4249

Subsystem: Cofactor and Prosthetic Group Biosynthesis